AGORA2 Streptococcus agalactiae CCUG 44186: Glycerophospholipid metabolism
Organism: Streptococcus agalactiae CCUG 44186
134 reactions and 44 genes.

- 14-methyl-hexa-decanoyl-ACP + CoA <=> acyl carrier protein + fa12coa,Anteiso-C17:0 CoA Anteisoheptadecanoyl-CoA in the cytosol. 14-methyl-hexa-decanoyl-ACP[acyl-carrier-protein] transferase (EC 2.3.1.180), encoded by SAG0074_RS116300 or WP_001044778.1. MetaNetX MNXR53361.
- 2-methylbutanoyl-CoA(4-) + acyl carrier protein <=> 2-methylbutanoyl-ACP,2-methylbutyryl-ACP + CoA in the cytosol. 2-methylbutanoyl-CoA[acyl-carrier-protein] transferase (EC 2.3.1.180), encoded by SAG0074_RS116300 or WP_001044778.1. MetaNetX MNXR53357.
- 12-methyl-tetra-decanoyl-ACP + CoA <=> acyl carrier protein + fa4coa,Anteiso-C15:0 CoA Anteisopentadecanoyl-CoA in the cytosol. 12-methyl-tetra-decanoyl-ACP[acyl-carrier-protein] transferase (EC 2.3.1.180), encoded by SAG0074_RS116300 or WP_001044778.1. MetaNetX MNXR53360.
- acyl carrier protein + isobutyryl-CoA(4-) <=> 2-methylpropionyl-ACP,isobutyryl-ACP + CoA in the cytosol. 2-methylpropionyl-CoA[acyl-carrier-protein] transferase (EC 2.3.1.180), encoded by SAG0074_RS116300 or WP_001044778.1. MetaNetX MNXR53359.
- 14-methyl-pentadecanoyl-ACP + CoA <=> acyl carrier protein + fa6coa,Iso-C16:0 CoA Isohexadecanoyl-CoA in the cytosol. 14-methyl-pentadecanoyl-ACP[acyl-carrier-protein] transferase (EC 2.3.1.180), encoded by SAG0074_RS116300 or WP_001044778.1. MetaNetX MNXR53365.
- 15-methyl-hexa-decanoyl-ACP + CoA <=> acyl carrier protein + fa11coa, Iso-C17:0 CoA Isoheptadecanoyl-CoA in the cytosol. 15-methyl-hexa-decanoyl-ACP[acyl-carrier-protein] transferase (EC 2.3.1.180), encoded by SAG0074_RS116300 or WP_001044778.1. MetaNetX MNXR53363.
- 13-methyl-tetra-decanoyl-ACP + CoA <=> acyl carrier protein + fa3coa,Iso-C15:0 CoA Isopentadecanoyl-CoA in the cytosol. 13-methyl-tetra-decanoyl-ACP[acyl-carrier-protein] transferase (EC 2.3.1.180), encoded by WP_001044778.1 or SAG0074_RS116300. MetaNetX MNXR53362.
- 12-methyl-tridecanoyl-ACP + CoA <=> acyl carrier protein + fa1coa,Iso-C14:0 CoA Isotetradecanoyl-CoA in the cytosol. 12-methyl-tridecanoyl-ACP[acyl-carrier-protein] transferase (EC 2.3.1.180), encoded by SAG0074_RS116300 or WP_001044778.1. MetaNetX MNXR53364.
- acyl carrier protein + Isovaleryl-CoA <=> 3-methylbutanoyl-ACP,isovaleryl-ACP + CoA in the cytosol. 3-methylbutanoyl-CoA[acyl-carrier-protein] transferase (EC 2.3.1.180), encoded by WP_001044778.1 or SAG0074_RS116300. MetaNetX MNXR53358.
- CoA + Palmitoyl-ACP (n-C16:0ACP) <=> acyl carrier protein + Palmitoyl-CoA (n-C16:0CoA) in the cytosol. hexadecanoyl-ACP[acyl-carrier-protein] transferase (EC 2.3.1.180), encoded by WP_001044778.1 or SAG0074_RS116300. MetaNetX MNXR78083.
- CoA + Octadecanoyl-ACP (n-C18:0ACP) <=> acyl carrier protein + Stearoyl-CoA (n-C18:0CoA) in the cytosol. stearyl-ACP[acyl-carrier-protein] transferase (EC 2.3.1.180), encoded by WP_001044778.1 or SAG0074_RS116300. MetaNetX MNXR53368.
- CoA + Myristoyl-ACP (n-C14:0ACP) <=> acyl carrier protein + Tetradecanoyl-CoA (n-C14:0CoA) in the cytosol. tetradecanoyl-ACP[acyl-carrier-protein] transferase (EC 2.3.1.180), encoded by WP_001044778.1 or SAG0074_RS116300. MetaNetX MNXR53366.
- 1-tetradecanoyl-sn-glycerol 3-phosphate + Tetradecanoyl-CoA (n-C14:0CoA) => CoA + 1,2-ditetradecanoyl-sn-glycerol 3-phosphate in the cytosol. myristoyl-1-acylglycerol-3-phosphate O-acyltransferase (EC 2.3.1.51), encoded by WP_000500222.1 or SAG0074_RS120675. MetaNetX MNXR94333.
- CTP + H+ + 1,2-ditetradecanoyl-sn-glycerol 3-phosphate => CDP-1,2-ditetradecanoylglycerol + Diphosphate in the cytosol. CDP-diacylglycerol synthetase (n-C14:0) (EC 2.7.7.41), encoded by SAG0074_RS115215 or QOR44_RS09075. MetaNetX MNXR82152.
- CDP-1,2-ditetradecanoylglycerol + Glycerol 3-phosphate => CMP + H+ + Phosphatidylglycerophosphate (ditetradecanoyl, n-C14:0) in the cytosol. Phosphatidylglycerol synthase (n-C14:0) (EC 2.7.8.5), encoded by SAG0074_RS118100 or WP_000239224.1. MetaNetX MNXR69693.
- H2O + Phosphatidylglycerophosphate (ditetradecanoyl, n-C14:0) => Phosphatidylglycerol (ditetradecanoyl, n-C14:0) + phosphate in the cytosol. phosphatidylglycerol phosphate phosphatase (n-C14:0) (EC 3.1.3.27), encoded by SAG0074_RS118970. MetaNetX MNXR94243.
- 2 Phosphatidylglycerol (ditetradecanoyl, n-C14:0) <=> cardiolipin (tetratetradecanoyl, n-C14:0) + Glycerol in the cytosol. myristoyl-cardiolipin synthase (EC 2.7.8.-), encoded by SAG0074_RS117270. MetaNetX MNXR94338.
- 2 Phosphatidylglycerol (dihexadecanoyl, n-C16:0) <=> cardiolipin (tetrahexadecanoyl, n-C16:0) + Glycerol in the cytosol. palmitoyl-cardiolipin synthase (EC 2.7.8.-), encoded by SAG0074_RS117270. MetaNetX MNXR80553.
- 2 Phosphatidylglycerol (dioctadecanoyl, n-C18:0) <=> cardiolipin (tetraoctadecanoyl, n-C18:0) + Glycerol in the cytosol. stearoyl-cardiolipin synthase (EC 2.7.8.-), encoded by SAG0074_RS117270. MetaNetX MNXR80555.
- 2 Phosphatidylglycerol (12-methyl-tetradecanoyl, anteiso-C15) <=> cardiolipin (12-methyl-tetradecanoyl, anteiso-C15) + Glycerol in the cytosol. anteisopentadecanoyl-cardiolipin synthase (EC 2.7.8.-), encoded by SAG0074_RS117270. MetaNetX MNXR80560.
- 2 Phosphatidylglycerol (14-methyl-hexadecanoyl, anteiso-C17) <=> cardiolipin (14-methyl-hexadecanoyl, anteiso-C17) + Glycerol in the cytosol. anteisoheptadecanoyl-cardiolipin synthase (EC 2.7.8.-), encoded by SAG0074_RS117270. MetaNetX MNXR80557.
- 2 Phosphatidylglycerol (12-methyltridecanoyl, iso-C14) <=> cardiolipin (12-methyl-tridecanoyl, iso-C14) + Glycerol in the cytosol. isotetradecanoyl-cardiolipin synthase (EC 2.7.8.-), encoded by SAG0074_RS117270. MetaNetX MNXR80558.
- 2 Phosphatidylglycerol (13-methyltetradecanoyl, iso-C15) <=> cardiolipin (13-methyl-tetradecanoyl, iso-C15) + Glycerol in the cytosol. isopentadecanoyl-cardiolipin synthase (EC 2.7.8.-), encoded by SAG0074_RS117270. MetaNetX MNXR80559.
- 2 Phosphatidylglycerol (14-methylpentadecanoyl, iso-C16) <=> cardiolipin (14-methyl-pentadecanoyl, iso-C16) + Glycerol in the cytosol. isohexadecanoyl-cardiolipin synthase (EC 2.7.8.-), encoded by SAG0074_RS117270. MetaNetX MNXR80561.
- 2 Phosphatidylglycerol (15-methyl-hexadecanoyl, iso-C17) <=> cardiolipin (15-methyl-hexadecanoyl, iso-C17) + Glycerol in the cytosol. isoheptadecanoyl-cardiolipin synthase (EC 2.7.8.-), encoded by SAG0074_RS117270. MetaNetX MNXR80556.
- Glycerol + NAD+ => glycerone + H+ + NADH in the cytosol. Glycerol dehydrogenase (EC 1.1.1.6), encoded by (QOR44_RS09470 or WP_000862112.1 or SAG0074_RS116660 or SAG0074_RS112670) or (QOR44_RS09470 or WP_000862112.1 or SAG0074_RS116660 or SAG0074_RS112670). MetaNetX MNXR69172.
- ATP + Glycerol => ADP + Glycerol 3-phosphate + H+ in the cytosol. Glycerol Kinase (EC 2.7.1.30), encoded by WP_000093530.1 or SAG0074_RS112385. Rhea 21647; KEGG R00847; MetaNetX MNXR100348.
- Dodecanoyl-ACP (n-C12:0ACP) + Glycerol 3-phosphate => 1-acyl-sn-glycerol 3-phosphate(2-) + acyl carrier protein in the cytosol. glycerol-3-phosphate acyltransferase (C12:0) (EC 2.3.1.15), encoded by WP_001021321.1 or (SAG0074_RS116800 and SAG0074_RS115720). MetaNetX MNXR55513.
- 1-acyl-sn-glycerol 3-phosphate(2-) + Dodecanoyl-ACP (n-C12:0ACP) => acyl carrier protein + 1,2-didodecanoyl-sn-glycerol 3-phosphate in the cytosol. 1-tetradecanoyl-sn-glycerol 3-phosphate O-acyltransferase (n-C12:0) (EC 2.3.1.51), encoded by SAG0074_RS120675 or WP_000500222.1. MetaNetX MNXR68311.
- CTP + H+ + 1,2-didodecanoyl-sn-glycerol 3-phosphate => CDP-1,2-didodecanoylglycerol + Diphosphate in the cytosol. CDP-diacylglycerol synthetase (n-C12:0) (EC 2.7.7.41), encoded by QOR44_RS09075 or SAG0074_RS115215. MetaNetX MNXR68647.
- CDP-1,2-didodecanoylglycerol + Glycerol 3-phosphate => CMP + H+ + Phosphatidylglycerophosphate (didodecanoyl, n-C12:0) in the cytosol. Phosphatidylglycerol synthase (n-C12:0) (EC 2.7.8.5), encoded by SAG0074_RS118100 or WP_000239224.1. MetaNetX MNXR69692.
- H2O + Phosphatidylglycerophosphate (didodecanoyl, n-C12:0) => Phosphatidylglycerol (didodecanoyl, n-C12:0) + phosphate in the cytosol. phosphatidylglycerol phosphate phosphatase (n-C14:0) (EC 3.1.3.27), encoded by SAG0074_RS118970. MetaNetX MNXR69680.
- Glycerol 3-phosphate + Myristoyl-ACP (n-C14:0ACP) => 1-tetradecanoyl-sn-glycerol 3-phosphate + acyl carrier protein in the cytosol. glycerol-3-phosphate acyltransferase (C14:0) (EC 2.3.1.15), encoded by WP_001021321.1 or (SAG0074_RS116800 and SAG0074_RS115720). MetaNetX MNXR69065.
- 1-tetradecanoyl-sn-glycerol 3-phosphate + Myristoyl-ACP (n-C14:0ACP) => acyl carrier protein + 1,2-ditetradecanoyl-sn-glycerol 3-phosphate in the cytosol. 1-tetradecanoyl-sn-glycerol 3-phosphate O-acyltransferase (n-C14:0) (EC 2.3.1.51), encoded by SAG0074_RS120675 or WP_000500222.1. MetaNetX MNXR81582.
- Glycerol 3-phosphate + cis-tetradec-7-enoyl-[acyl-carrier protein] (n-C14:1) => 1-tetradec-7-enoyl-sn-glycerol 3-phosphate + acyl carrier protein in the cytosol. glycerol-3-phosphate acyltransferase (C14:1) (EC 2.3.1.15), encoded by WP_001021321.1 or (SAG0074_RS115720 and SAG0074_RS116800). MetaNetX MNXR69066.
- 1-tetradec-7-enoyl-sn-glycerol 3-phosphate + cis-tetradec-7-enoyl-[acyl-carrier protein] (n-C14:1) => acyl carrier protein + 1,2-ditetradec-7-enoyl-sn-glycerol 3-phosphate in the cytosol. 1-tetradec-7-enoyl-sn-glycerol 3-phosphate O-acyltransferase (n-C14:1) (EC 2.3.1.51), encoded by WP_000500222.1 or SAG0074_RS120675. MetaNetX MNXR68313.
- CTP + H+ + 1,2-ditetradec-7-enoyl-sn-glycerol 3-phosphate => CDP-1,2-ditetradec-7-enoylglycerol + Diphosphate in the cytosol. CDP-diacylglycerol synthetase (n-C14:1) (EC 2.7.7.41), encoded by SAG0074_RS115215 or QOR44_RS09075. MetaNetX MNXR68649.
- CDP-1,2-ditetradec-7-enoylglycerol + Glycerol 3-phosphate => CMP + H+ + Phosphatidylglycerophosphate (ditetradec-7-enoyl, n-C14:1) in the cytosol. Phosphatidylglycerol synthase (n-C14:1) (EC 2.7.8.5), encoded by SAG0074_RS118100 or WP_000239224.1. MetaNetX MNXR69694.
- H2O + Phosphatidylglycerophosphate (ditetradec-7-enoyl, n-C14:1) => Phosphatidylglycerol (ditetradec-7-enoyl, n-C14:1) + phosphate in the cytosol. phosphatidylglycerol phosphate phosphatase (n-C14:1) (EC 3.1.3.27), encoded by SAG0074_RS118970. MetaNetX MNXR94244.
- Glycerol 3-phosphate + Palmitoyl-ACP (n-C16:0ACP) => 1-hexadecanoyl-sn-glycerol 3-phosphate + acyl carrier protein in the cytosol. glycerol-3-phosphate acyltransferase (C16:0) (EC 2.3.1.15), encoded by WP_001021321.1 or (SAG0074_RS115720 and SAG0074_RS116800). MetaNetX MNXR69067.
- 1-hexadecanoyl-sn-glycerol 3-phosphate + Palmitoyl-CoA (n-C16:0CoA) => CoA + 1,2-dihexadecanoyl-sn-glycerol 3-phosphate in the cytosol. palmitoyl-1-acylglycerol-3-phosphate O-acyltransferase (EC 2.3.1.51), encoded by WP_000500222.1 or SAG0074_RS120675. MetaNetX MNXR94332.
- CTP + H+ + 1,2-dihexadecanoyl-sn-glycerol 3-phosphate => CDP-1,2-dihexadecanoylglycerol + Diphosphate in the cytosol. CDP-diacylglycerol synthetase (n-C16:0) (EC 2.7.7.41), encoded by SAG0074_RS115215 or QOR44_RS09075. MetaNetX MNXR82153.
- CDP-1,2-dihexadecanoylglycerol + Glycerol 3-phosphate => CMP + H+ + Phosphatidylglycerophosphate (dihexadecanoyl, n-C16:0) in the cytosol. Phosphatidylglycerol synthase (n-C16:0) (EC 2.7.8.5), encoded by SAG0074_RS118100 or WP_000239224.1. MetaNetX MNXR69695.
- H2O + Phosphatidylglycerophosphate (dihexadecanoyl, n-C16:0) => Phosphatidylglycerol (dihexadecanoyl, n-C16:0) + phosphate in the cytosol. phosphatidylglycerol phosphate phosphatase (n-C16:0) (EC 3.1.3.27), encoded by SAG0074_RS118970. MetaNetX MNXR69683.
- 1-hexadecanoyl-sn-glycerol 3-phosphate + Palmitoyl-ACP (n-C16:0ACP) => acyl carrier protein + 1,2-dihexadecanoyl-sn-glycerol 3-phosphate in the cytosol. 1-hexadecanoyl-sn-glycerol 3-phosphate O-acyltransferase (n-C16:0) (EC 2.3.1.51), encoded by SAG0074_RS120675 or WP_000500222.1. MetaNetX MNXR81583.
- Glycerol 3-phosphate + cis-hexadec-9-enoyl-[acyl-carrier protein] (n-C16:1) => 1-hexadec-9-enoyl-sn-glycerol 3-phosphate + acyl carrier protein in the cytosol. glycerol-3-phosphate acyltransferase (C16:1) (EC 2.3.1.15), encoded by WP_001021321.1 or (SAG0074_RS116800 and SAG0074_RS115720). MetaNetX MNXR82925.
- 1-hexadec-9-enoyl-sn-glycerol 3-phosphate + cis-hexadec-9-enoyl-[acyl-carrier protein] (n-C16:1) => acyl carrier protein + 1,2-dihexadec-9-enoyl-sn-glycerol 3-phosphate in the cytosol. 1-hexadec-7-enoyl-sn-glycerol 3-phosphate O-acyltransferase (n-C16:1) (EC 2.3.1.51), encoded by WP_000500222.1 or SAG0074_RS120675. MetaNetX MNXR81585.
- CTP + H+ + 1,2-dihexadec-9-enoyl-sn-glycerol 3-phosphate => CDP-1,2-dihexadec-9-enoylglycerol + Diphosphate in the cytosol. CDP-diacylglycerol synthetase (n-C16:1) (EC 2.7.7.41), encoded by SAG0074_RS115215 or QOR44_RS09075. MetaNetX MNXR68652.
- CDP-1,2-dihexadec-9-enoylglycerol + Glycerol 3-phosphate => CMP + H+ + Phosphatidylglycerophosphate (dihexadec-9-enoyl, n-C16:1) in the cytosol. Phosphatidylglycerol synthase (n-C16:1) (EC 2.7.8.5), encoded by WP_000239224.1 or SAG0074_RS118100. MetaNetX MNXR69697.
- H2O + Phosphatidylglycerophosphate (dihexadec-9-enoyl, n-C16:1) => Phosphatidylglycerol (dihexadec-9-enoyl, n-C16:1) + phosphate in the cytosol. phosphatidylglycerol phosphate phosphatase (n-C16:1) (EC 3.1.3.27), encoded by SAG0074_RS118970. MetaNetX MNXR69685.
- Glycerol 3-phosphate + Octadecanoyl-ACP (n-C18:0ACP) => 1-octadecanoyl-sn-glycerol 3-phosphate + acyl carrier protein in the cytosol. glycerol-3-phosphate acyltransferase (C18:0) (EC 2.3.1.15), encoded by WP_001021321.1 or (SAG0074_RS116800 and SAG0074_RS115720). MetaNetX MNXR82926.
- 1-octadecanoyl-sn-glycerol 3-phosphate + Stearoyl-CoA (n-C18:0CoA) => CoA + 1,2-dioctadecanoyl-sn-glycerol 3-phosphate in the cytosol. stearoyl-1-acylglycerol-3-phosphate O-acyltransferase (EC 2.3.1.51), encoded by SAG0074_RS120675 or WP_000500222.1. MetaNetX MNXR94334.
- CTP + H+ + 1,2-dioctadecanoyl-sn-glycerol 3-phosphate => CDP-1,2-dioctadecanoylglycerol + Diphosphate in the cytosol. CDP-diacylglycerol synthetase (n-C18:0) (EC 2.7.7.41), encoded by SAG0074_RS115215 or QOR44_RS09075. MetaNetX MNXR82154.
- CDP-1,2-dioctadecanoylglycerol + Glycerol 3-phosphate => CMP + H+ + Phosphatidylglycerophosphate (dioctadecanoyl, n-C18:0) in the cytosol. Phosphatidylglycerol synthase (n-C18:0) (EC 2.7.8.5), encoded by SAG0074_RS118100 or WP_000239224.1. MetaNetX MNXR69698.
- H2O + Phosphatidylglycerophosphate (dioctadecanoyl, n-C18:0) => Phosphatidylglycerol (dioctadecanoyl, n-C18:0) + phosphate in the cytosol. phosphatidylglycerol phosphate phosphatase (n-C18:0) (EC 3.1.3.27), encoded by SAG0074_RS118970. MetaNetX MNXR69686.
- CDP-1,2-dioctadecanoylglycerol + L-serine => CMP + H+ + phosphatidylserine (dioctadecanoyl, n-C18:0) in the cytosol. Phosphatidylserine syntase (n-C18:0) (EC 2.7.8.8), no gene assigned. MetaNetX MNXR69817.
- H+ + phosphatidylserine (dioctadecanoyl, n-C18:0) => CO2 + phosphatidylethanolamine (dioctadecanoyl, n-C18:0) in the cytosol. Phosphatidylserine decarboxylase (n-C18:0) (EC 4.1.1.65), no gene assigned. MetaNetX MNXR69806.
- H2O + 1,2-dioctadecanoyl-sn-glycerol 3-phosphate => 1,2-Diacyl-sn-glycerol (dioctadecanoyl, n-C18:0) + phosphate in the cytosol. Phosphatidate phosphatase (n-C18:0) (EC 3.1.3.4), no gene assigned. MetaNetX MNXR94236.
- 1,2-Diacyl-sn-glycerol (dioctadecanoyl, n-C18:0) + ATP => ADP + H+ + 1,2-dioctadecanoyl-sn-glycerol 3-phosphate in the cytosol. diacylglycerol kinase (n-C18:0) (EC 2.7.1.107), encoded by WP_000177411.1 or WP_000744289.1 or WP_017646067.1 or SAG0074_RS121245. MetaNetX MNXR94183.
- 1-octadecanoyl-sn-glycerol 3-phosphate + Octadecanoyl-ACP (n-C18:0ACP) => acyl carrier protein + 1,2-dioctadecanoyl-sn-glycerol 3-phosphate in the cytosol. 1-octadecanoyl-sn-glycerol 3-phosphate O-acyltransferase (n-C18:0) (EC 2.3.1.51), encoded by WP_000500222.1 or SAG0074_RS120675. MetaNetX MNXR81586.
- Glycerol 3-phosphate + cis-octadec-11-enoyl-[acyl-carrier protein] (n-C18:1) => 1-octadec-11-enoyl-sn-glycerol 3-phosphate + acyl carrier protein in the cytosol. glycerol-3-phosphate acyltransferase (C18:1) (EC 2.3.1.15), encoded by WP_001021321.1 or (SAG0074_RS116800 and SAG0074_RS115720). MetaNetX MNXR82928.
- 1-octadec-11-enoyl-sn-glycerol 3-phosphate + cis-octadec-11-enoyl-[acyl-carrier protein] (n-C18:1) => acyl carrier protein + 1,2-dioctadec-11-enoyl-sn-glycerol 3-phosphate in the cytosol. 1-octadec-7-enoyl-sn-glycerol 3-phosphate O-acyltransferase (n-C18:1) (EC 2.3.1.51), encoded by WP_000500222.1 or SAG0074_RS120675. MetaNetX MNXR81588.
- CTP + H+ + 1,2-dioctadec-11-enoyl-sn-glycerol 3-phosphate => CDP-1,2-dioctadec-11-enoylglycerol + Diphosphate in the cytosol. CDP-diacylglycerol synthetase (n-C18:1) (EC 2.7.7.41), encoded by QOR44_RS09075 or SAG0074_RS115215. MetaNetX MNXR68654.
- CDP-1,2-dioctadec-11-enoylglycerol + Glycerol 3-phosphate => CMP + H+ + Phosphatidylglycerophosphate (dioctadec-11-enoyl, n-C18:1) in the cytosol. Phosphatidylglycerol synthase (n-C18:1) (EC 2.7.8.5), encoded by SAG0074_RS118100 or WP_000239224.1. MetaNetX MNXR69699.
- H2O + Phosphatidylglycerophosphate (dioctadec-11-enoyl, n-C18:1) => Phosphatidylglycerol (dioctadec-11-enoyl, n-C18:1) + phosphate in the cytosol. phosphatidylglycerol phosphate phosphatase (n-C18:1) (EC 3.1.3.27), encoded by SAG0074_RS118970. MetaNetX MNXR69687.
- fa4coa,Anteiso-C15:0 CoA Anteisopentadecanoyl-CoA + Glycerol 3-phosphate + H+ => 1-anteisopentadecanoyl-sn-glycerol 3-phosphate (12-methyl-tetradecanoyl, anteiso-C15) + CoA in the cytosol. anteisopentadecanoyl-glycerol-3-phosphate O-acyltransferase (EC 2.3.1.15), encoded by WP_001021321.1 or (SAG0074_RS116800 and SAG0074_RS115720). MetaNetX MNXR28666.
- 1-anteisopentadecanoyl-sn-glycerol 3-phosphate (12-methyl-tetradecanoyl, anteiso-C15) + fa4coa,Anteiso-C15:0 CoA Anteisopentadecanoyl-CoA => CoA + H+ + 1,2-dianteisopentadecanoyl-sn-glycerol 3-phosphate (12-methyl-tetradecanoyl, anteiso-C15) in the cytosol. anteisopentadecanoyl-1-acylglycerol-3-phosphate O-acyltransferase (EC 2.3.1.51), encoded by SAG0074_RS120675 or WP_000500222.1. MetaNetX MNXR28675.
- CTP + H+ + 1,2-dianteisopentadecanoyl-sn-glycerol 3-phosphate (12-methyl-tetradecanoyl, anteiso-C15) => CDP-1,2-dianteisopentadecanoylglycerol (12-methyl-tetradecanoyl, anteiso-C15) + Diphosphate in the cytosol. anteisopentadecanoyl-phosphatidate cytidylyltransferase (EC 2.7.7.41), encoded by QOR44_RS09075 or SAG0074_RS115215. MetaNetX MNXR80505.
- CDP-1,2-dianteisopentadecanoylglycerol (12-methyl-tetradecanoyl, anteiso-C15) + Glycerol 3-phosphate => CMP + H+ + Phosphatidylglycerophosphate (12-methyl-tetradecanoyl, anteiso-C15) in the cytosol. anteisopentadecanoyl-CDPdiacylglycerolsn-glycerol-3-phosphate 3-phosphatidyltransferase (EC 2.7.8.5), encoded by SAG0074_RS118100 or WP_000239224.1. MetaNetX MNXR28720.
- H2O + Phosphatidylglycerophosphate (12-methyl-tetradecanoyl, anteiso-C15) => Phosphatidylglycerol (12-methyl-tetradecanoyl, anteiso-C15) + phosphate in the cytosol. anteisopentadecanoyl-Phosphatidylglycerophosphate phosphohydrolase (EC 3.1.3.27), encoded by SAG0074_RS118970. MetaNetX MNXR28726.
- fa12coa,Anteiso-C17:0 CoA Anteisoheptadecanoyl-CoA + Glycerol 3-phosphate => 1-anteisoheptadecanoyl-sn-glycerol 3-phosphate (14-methyl-hexadecanoyl, anteiso-C17) + CoA in the cytosol. anteisoheptadecanoyl-glycerol-3-phosphate O-acyltransferase (EC 2.3.1.15), encoded by WP_001021321.1 or (SAG0074_RS115720 and SAG0074_RS116800). MetaNetX MNXR28663.
- 1-anteisoheptadecanoyl-sn-glycerol 3-phosphate (14-methyl-hexadecanoyl, anteiso-C17) + fa12coa,Anteiso-C17:0 CoA Anteisoheptadecanoyl-CoA => CoA + 1,2-dianteisoheptadecanoyl-sn-glycerol 3-phosphate (14-methyl-hexadecanoyl, anteiso-C17) in the cytosol. anteisoheptadecanoyl-1-acylglycerol-3-phosphate O-acyltransferase (EC 2.3.1.51), encoded by WP_000500222.1 or SAG0074_RS120675. MetaNetX MNXR28671.
- CTP + H+ + 1,2-dianteisoheptadecanoyl-sn-glycerol 3-phosphate (14-methyl-hexadecanoyl, anteiso-C17) => CDP-1,2-dianteisoheptadecanoylglycerol (14-methyl-hexadecanoyl, anteiso-C17) + Diphosphate in the cytosol. anteisoheptadecanoyl-phosphatidate cytidylyltransferase (EC 2.7.7.41), encoded by SAG0074_RS115215 or QOR44_RS09075. MetaNetX MNXR80502.
- CDP-1,2-dianteisoheptadecanoylglycerol (14-methyl-hexadecanoyl, anteiso-C17) + Glycerol 3-phosphate => CMP + H+ + Phosphatidylglycerophosphate (14-methyl-hexadecanoyl, anteiso-C17) in the cytosol. anteisoheptadecanoyl-CDPdiacylglycerolsn-glycerol-3-phosphate 3-phosphatidyltransferase (EC 2.7.8.5), encoded by SAG0074_RS118100 or WP_000239224.1. MetaNetX MNXR28717.
- H2O + Phosphatidylglycerophosphate (14-methyl-hexadecanoyl, anteiso-C17) => Phosphatidylglycerol (14-methyl-hexadecanoyl, anteiso-C17) + phosphate in the cytosol. anteisoheptadecanoyl-Phosphatidylglycerophosphate phosphohydrolase (EC 3.1.3.27), encoded by SAG0074_RS118970. MetaNetX MNXR28723.
- CDP-1,2-dianteisoheptadecanoylglycerol (14-methyl-hexadecanoyl, anteiso-C17) + L-serine => CMP + H+ + Phosphatidylserine (14-methyl-hexadecanoyl, anteiso-C17) in the cytosol. anteisoheptadecanoyl-CDPdiacylglycerol-serine O-phosphatidyltransferase (EC 2.7.8.8), no gene assigned. MetaNetX MNXR28684.
- H+ + Phosphatidylserine (14-methyl-hexadecanoyl, anteiso-C17) => CO2 + Phosphatidylethanolamine (14-methyl-hexadecanoyl, anteiso-C17) in the cytosol. anteisoheptadecanoyl-phosphatidylserine decarboxylase (EC 4.1.1.65), no gene assigned. MetaNetX MNXR28690.
- H2O + 1,2-dianteisoheptadecanoyl-sn-glycerol 3-phosphate (14-methyl-hexadecanoyl, anteiso-C17) => 1,2-Dianteisoheptadecanoyl-sn-glycerol + phosphate in the cytosol. anteisoheptadecanoyl-phosphatidic acid phosphatase (EC 3.1.3.4), no gene assigned. MetaNetX MNXR28696.
- 1,2-Dianteisoheptadecanoyl-sn-glycerol + UDPglucose <=> H+ + Monoglucosyl-1,2 dianteisoheptadecanoylglycerol + UDP in the cytosol. anteisoheptadecanoyl-UDP-glucosyltransferase (monoglucosyl), no gene assigned. MetaNetX MNXR80529.
- Monoglucosyl-1,2 dianteisoheptadecanoylglycerol + UDPglucose <=> Diglucosyl-1,2 dianteisoheptadecanoylglycerol + H+ + UDP in the cytosol. anteisoheptadecanoyl-UDP-glucosyltransferase (diglucosyl), no gene assigned. MetaNetX MNXR80520.
- 1,2-Dianteisoheptadecanoyl-sn-glycerol + ATP => ADP + H+ + 1,2-dianteisoheptadecanoyl-sn-glycerol 3-phosphate (14-methyl-hexadecanoyl, anteiso-C17) in the cytosol. anteisoheptadecanoyl-Diacylglycerol kinase (EC 2.7.1.107), encoded by SAG0074_RS121245 or WP_017646067.1 or WP_000744289.1 or WP_000177411.1. MetaNetX MNXR28711.
- Glycerol 3-phosphate + H+ + fa1coa,Iso-C14:0 CoA Isotetradecanoyl-CoA => 1-isotetradecanoyl-sn-glycerol 3-phosphate (12-methyl-tridecanoyl, iso-C14) + CoA in the cytosol. isotetradecanoyl-glycerol-3-phosphate O-acyltransferase (EC 2.3.1.15), encoded by WP_001021321.1 or (SAG0074_RS115720 and SAG0074_RS116800). MetaNetX MNXR28664.
- 1-isotetradecanoyl-sn-glycerol 3-phosphate (12-methyl-tridecanoyl, iso-C14) + fa1coa,Iso-C14:0 CoA Isotetradecanoyl-CoA => CoA + H+ + 1,2-diisotetradecanoyl-sn-glycerol 3-phosphate (12-methyl-tridecanoyl, iso-C14) in the cytosol. isotetradecanoyl-1-acylglycerol-3-phosphate O-acyltransferase (EC 2.3.1.51), encoded by SAG0074_RS120675 or WP_000500222.1. MetaNetX MNXR28673.
- CTP + H+ + 1,2-diisotetradecanoyl-sn-glycerol 3-phosphate (12-methyl-tridecanoyl, iso-C14) => CDP-1,2-diisotetradecanoylglycerol (12-methyl-tridecanoyl, iso-C14) + Diphosphate in the cytosol. isotetradecanoyl-phosphatidate cytidylyltransferase (EC 2.7.7.41), encoded by SAG0074_RS115215 or QOR44_RS09075. MetaNetX MNXR80503.
- CDP-1,2-diisotetradecanoylglycerol (12-methyl-tridecanoyl, iso-C14) + Glycerol 3-phosphate => CMP + H+ + Phosphatidylglycerophosphate (12-methyltridecanoyl, iso-C14) in the cytosol. isotetradecanoyl-CDPdiacylglycerolsn-glycerol-3-phosphate 3-phosphatidyltransferase (EC 2.7.8.5), encoded by SAG0074_RS118100 or WP_000239224.1. MetaNetX MNXR28718.
- H2O + Phosphatidylglycerophosphate (12-methyltridecanoyl, iso-C14) => Phosphatidylglycerol (12-methyltridecanoyl, iso-C14) + phosphate in the cytosol. isotetradecanoyl-Phosphatidylglycerophosphate phosphohydrolase (EC 3.1.3.27), encoded by SAG0074_RS118970. MetaNetX MNXR28724.
- Glycerol 3-phosphate + H+ + fa3coa,Iso-C15:0 CoA Isopentadecanoyl-CoA => 1-isopentadecanoyl-sn-glycerol 3-phosphate (13-methyl-tetradecanoyl, iso-C15) + CoA in the cytosol. isopentadecanoyl-glycerol-3-phosphate O-acyltransferase (EC 2.3.1.15), encoded by WP_001021321.1 or (SAG0074_RS115720 and SAG0074_RS116800). MetaNetX MNXR28665.
- 1-isopentadecanoyl-sn-glycerol 3-phosphate (13-methyl-tetradecanoyl, iso-C15) + fa3coa,Iso-C15:0 CoA Isopentadecanoyl-CoA => CoA + H+ + 1,2-diisopentadecanoyl-sn-glycerol 3-phosphate (13-methyl-tetradecanoyl, iso-C15) in the cytosol. isopentadecanoyl-1-acylglycerol-3-phosphate O-acyltransferase (EC 2.3.1.51), encoded by WP_000500222.1 or SAG0074_RS120675. MetaNetX MNXR28674.
- CTP + H+ + 1,2-diisopentadecanoyl-sn-glycerol 3-phosphate (13-methyl-tetradecanoyl, iso-C15) => CDP-1,2-diisopentadecanoylglycerol (13-methyl-tetradecanoyl, iso-C15) + Diphosphate in the cytosol. isopentadecanoyl-phosphatidate cytidylyltransferase (EC 2.7.7.41), encoded by SAG0074_RS115215 or QOR44_RS09075. MetaNetX MNXR80504.
- CDP-1,2-diisopentadecanoylglycerol (13-methyl-tetradecanoyl, iso-C15) + Glycerol 3-phosphate => CMP + H+ + Phosphatidylglycerophosphate (13-methyltetradecanoyl, iso-C15) in the cytosol. isopentadecanoyl-CDPdiacylglycerolsn-glycerol-3-phosphate 3-phosphatidyltransferase (EC 2.7.8.5), encoded by SAG0074_RS118100 or WP_000239224.1. MetaNetX MNXR28719.
- H2O + Phosphatidylglycerophosphate (13-methyltetradecanoyl, iso-C15) => Phosphatidylglycerol (13-methyltetradecanoyl, iso-C15) + phosphate in the cytosol. isopentadecanoyl-Phosphatidylglycerophosphate phosphohydrolase (EC 3.1.3.27), encoded by SAG0074_RS118970. MetaNetX MNXR28725.
- Glycerol 3-phosphate + H+ + fa6coa,Iso-C16:0 CoA Isohexadecanoyl-CoA => 1-isohexadecanoyl-sn-glycerol 3-phosphate (14-methyl-pentadecanoyl, iso-C16) + CoA in the cytosol. isohexadecanoyl-glycerol-3-phosphate O-acyltransferase (EC 2.3.1.15), encoded by WP_001021321.1 or (SAG0074_RS115720 and SAG0074_RS116800). MetaNetX MNXR28667.
- 1-isohexadecanoyl-sn-glycerol 3-phosphate (14-methyl-pentadecanoyl, iso-C16) + fa6coa,Iso-C16:0 CoA Isohexadecanoyl-CoA => CoA + H+ + 1,2-diisohexadecanoyl-sn-glycerol 3-phosphate (14-methyl-pentadecanoyl, iso-C16) in the cytosol. isohexadecanoyl-1-acylglycerol-3-phosphate O-acyltransferase (EC 2.3.1.51), encoded by WP_000500222.1 or SAG0074_RS120675. MetaNetX MNXR28676.
- CTP + H+ + 1,2-diisohexadecanoyl-sn-glycerol 3-phosphate (14-methyl-pentadecanoyl, iso-C16) => CDP-1,2-diisohexadecanoylglycerol (14-methyl-pentadecanoyl, iso-C16) + Diphosphate in the cytosol. isohexadecanoyl-phosphatidate cytidylyltransferase (EC 2.7.7.41), encoded by QOR44_RS09075 or SAG0074_RS115215. MetaNetX MNXR80506.
- CDP-1,2-diisohexadecanoylglycerol (14-methyl-pentadecanoyl, iso-C16) + Glycerol 3-phosphate => CMP + H+ + Phosphatidylglycerophosphate (14-methylpentadecanoyl, iso-C16) in the cytosol. isohexadecanoyl-CDPdiacylglycerolsn-glycerol-3-phosphate 3-phosphatidyltransferase (EC 2.7.8.5), encoded by SAG0074_RS118100 or WP_000239224.1. MetaNetX MNXR28721.
- H2O + Phosphatidylglycerophosphate (14-methylpentadecanoyl, iso-C16) => Phosphatidylglycerol (14-methylpentadecanoyl, iso-C16) + phosphate in the cytosol. isohexadecanoyl-Phosphatidylglycerophosphate phosphohydrolase (EC 3.1.3.27), encoded by SAG0074_RS118970. MetaNetX MNXR28727.
- Glycerol 3-phosphate + fa11coa, Iso-C17:0 CoA Isoheptadecanoyl-CoA => 1-isoheptadecanoyl-sn-glycerol 3-phosphate (15-methyl-hexadecanoyl, iso-C17) + CoA in the cytosol. isoheptadecanoyl-glycerol-3-phosphate O-acyltransferase (EC 2.3.1.15), encoded by WP_001021321.1 or (SAG0074_RS115720 and SAG0074_RS116800). MetaNetX MNXR28662.
- 1-isoheptadecanoyl-sn-glycerol 3-phosphate (15-methyl-hexadecanoyl, iso-C17) + fa11coa, Iso-C17:0 CoA Isoheptadecanoyl-CoA => CoA + 1,2-diisoheptadecanoyl-sn-glycerol 3-phosphate (15-methyl-hexadecanoyl, iso-C17) in the cytosol. isoheptadecanoyl-1-acylglycerol-3-phosphate O-acyltransferase (EC 2.3.1.51), encoded by SAG0074_RS120675 or WP_000500222.1. MetaNetX MNXR28672.
- CTP + H+ + 1,2-diisoheptadecanoyl-sn-glycerol 3-phosphate (15-methyl-hexadecanoyl, iso-C17) => CDP-1,2-diisoheptadecanoylglycerol (15-methyl-hexadecanoyl, iso-C17) + Diphosphate in the cytosol. isoheptadecanoyl-phosphatidate cytidylyltransferase (EC 2.7.7.41), encoded by SAG0074_RS115215 or QOR44_RS09075. MetaNetX MNXR80501.
- CDP-1,2-diisoheptadecanoylglycerol (15-methyl-hexadecanoyl, iso-C17) + Glycerol 3-phosphate => CMP + H+ + Phosphatidylglycerophosphate (15-methyl-hexadecanoyl, iso-C17) in the cytosol. isoheptadecanoyl-CDPdiacylglycerolsn-glycerol-3-phosphate 3-phosphatidyltransferase (EC 2.7.8.5), encoded by WP_000239224.1 or SAG0074_RS118100. MetaNetX MNXR28716.
- H2O + Phosphatidylglycerophosphate (15-methyl-hexadecanoyl, iso-C17) => Phosphatidylglycerol (15-methyl-hexadecanoyl, iso-C17) + phosphate in the cytosol. isoheptadecanoyl-Phosphatidylglycerophosphate phosphohydrolase (EC 3.1.3.27), encoded by SAG0074_RS118970. MetaNetX MNXR28722.
- CDP-1,2-diisoheptadecanoylglycerol (15-methyl-hexadecanoyl, iso-C17) + L-serine => CMP + H+ + Phosphatidylserine (15-methyl-hexadecanoyl, iso-C17) in the cytosol. isoheptadecanoyl-CDPdiacylglycerol-serine O-phosphatidyltransferase (EC 2.7.8.8), no gene assigned. MetaNetX MNXR28683.
- H+ + Phosphatidylserine (15-methyl-hexadecanoyl, iso-C17) => CO2 + Phosphatidylethanolamine (15-methyl-hexadecanoyl, iso-C17) in the cytosol. isoheptadecanoyl-phosphatidylserine decarboxylase (EC 4.1.1.65), no gene assigned. MetaNetX MNXR28689.
- H2O + 1,2-diisoheptadecanoyl-sn-glycerol 3-phosphate (15-methyl-hexadecanoyl, iso-C17) => 1,2-Diisoheptadecanoyl-sn-glycerol + phosphate in the cytosol. isoheptadecanoyl-phosphatidic acid phosphatase (EC 3.1.3.4), no gene assigned. MetaNetX MNXR28695.
- 1,2-Diisoheptadecanoyl-sn-glycerol + ATP => ADP + H+ + 1,2-diisoheptadecanoyl-sn-glycerol 3-phosphate (15-methyl-hexadecanoyl, iso-C17) in the cytosol. isoheptadecanoyl-Diacylglycerol kinase (EC 2.7.1.107), encoded by WP_017646067.1 or WP_000744289.1 or WP_000177411.1 or SAG0074_RS121245. MetaNetX MNXR28710.
- CTP + Glycerol 3-phosphate + H+ => CDPglycerol + Diphosphate in the cytosol. glycerol-3-phosphate cytidylyltransferase (EC 2.7.7.39), no gene assigned. MetaNetX MNXR99874.
- Glycerol 3-phosphate + NAD+ <=> Dihydroxyacetone phosphate + H+ + NADH in the cytosol. Glycerol-3-Phosphate Dehydrogenase (NAD) (EC 1.1.1.94), encoded by SAG0074_RS111655 or SAG0074_RS111655. MetaNetX MNXR2438.
- Dihydroxyacetone phosphate + H2O => glycerone + phosphate in the cytosol. Alkaline Phosphatase (EC 3.1.3.1), encoded by WP_000721266.1. MetaNetX MNXR662.
- Glycerol 3-phosphate + NADP+ => Dihydroxyacetone phosphate + H+ + NADPH in the cytosol. glycerol-3-phosphate dehydrogenase (NADP) (EC 1.1.1.94), encoded by SAG0074_RS111655 or SAG0074_RS111655. Rhea 11099; KEGG R00844; MetaNetX MNXR99877.
- Glycerol 3-phosphate + Ubiquinone-8 => Dihydroxyacetone phosphate + Ubiquinol-8 in the cytosol. glycerol-3-phosphate dehydrogenase (ubiquinone-8) (EC 1.1.99.5), encoded by WP_000166107.1. MetaNetX MNXR69074.
- FAD + Glycerol 3-phosphate => Dihydroxyacetone phosphate + FADH2 in the cytosol. glycerol 3 phosphate dehydrogenase FAD (EC 1.1.5.3), encoded by WP_000166107.1. MetaNetX MNXR82937.
- Glycerol 3-phosphate + O2 => Dihydroxyacetone phosphate + Hydrogen peroxide in the cytosol. glycerol 3 phosphate oxidase (EC 1.1.3.21), encoded by WP_000396087.1 or SAG0074_RS112390. MetaNetX MNXR14674.
- Acetyl-CoA + H2O + 2,3,4,5-Tetrahydrodipicolinate <=> N Acetyl L 2 amino 6 oxopimelate + CoA in the cytosol. apolipoprotein N acyl transferase (EC 2.3.1.-), encoded by 1105266.3.1196.peg. MetaNetX MNXR7835.
- CTP + D-Fructose 6-phosphate <=> CDP + D-Fructose 1,6-bisphosphate + H+ in the cytosol. CTP:D-fructose-6-phosphate 1-phosphotransferase, encoded by SAG0074_RS115035.
- 1,2-Diacyl-sn-glycerol (didodecanoyl, n-C12:0) + ATP => ADP + H+ + 1,2-didodecanoyl-sn-glycerol 3-phosphate in the cytosol. diacylglycerol kinase (n-C12:0) (EC 2.7.1.107), encoded by SAG0074_RS121245 or WP_000744289.1 or WP_017646067.1 or WP_000177411.1. MetaNetX MNXR94179.
- 1,2-Diacyl-sn-glycerol (ditetradecanoyl, n-C14:0) + ATP => ADP + H+ + 1,2-ditetradecanoyl-sn-glycerol 3-phosphate in the cytosol. diacylglycerol kinase (n-C14:0) (EC 2.7.1.107), encoded by WP_000744289.1 or WP_017646067.1 or WP_000177411.1 or SAG0074_RS121245. MetaNetX MNXR94180.
- 1,2-Diacyl-sn-glycerol (ditetradec-7-enoyl, n-C14:1) + ATP => ADP + H+ + 1,2-ditetradec-7-enoyl-sn-glycerol 3-phosphate in the cytosol. diacylglycerol kinase (n-C14:1) (EC 2.7.1.107), encoded by SAG0074_RS121245 or WP_000177411.1 or WP_017646067.1 or WP_000744289.1. MetaNetX MNXR94181.
- 1,2-Diacyl-sn-glycerol (dihexadecanoyl, n-C16:0) + ATP => ADP + H+ + 1,2-dihexadecanoyl-sn-glycerol 3-phosphate in the cytosol. diacylglycerol kinase (n-C16:0) (EC 2.7.1.107), encoded by SAG0074_RS121245 or WP_000744289.1 or WP_017646067.1 or WP_000177411.1. MetaNetX MNXR82117.
- 1,2-Diacyl-sn-glycerol (dihexadec-9-enoyl, n-C16:1) + ATP => ADP + H+ + 1,2-dihexadec-9-enoyl-sn-glycerol 3-phosphate in the cytosol. diacylglycerol kinase (n-C16:1) (EC 2.7.1.107), encoded by SAG0074_RS121245 or WP_017646067.1 or WP_000744289.1 or WP_000177411.1. MetaNetX MNXR94182.
- 1,2-Diacyl-sn-glycerol (dioctadec-11-enoyl, n-C18:1) + ATP => ADP + H+ + 1,2-dioctadec-11-enoyl-sn-glycerol 3-phosphate in the cytosol. diacylglycerol kinase (n-C18:1) (EC 2.7.1.107), encoded by WP_000744289.1 or WP_017646067.1 or WP_000177411.1 or SAG0074_RS121245. MetaNetX MNXR94184.
- (2-Aminoethyl)phosphonate + CTP + H+ => CMP-2-aminoethylphosphonate + Diphosphate in the cytosol. Ethanolamine-Phosphate Cytidylyltransferase (EC 2.7.7.14), encoded by SAG0074_RS119220.
- sn-Glycero-3-phosphocholine + H2O => Choline + Glycerol 3-phosphate + H+ in the cytosol. Glycerophosphodiester Phosphodiesterase (Glycerophosphocholine) (EC 3.1.4.2, 3.1.4.46), encoded by SAG0074_RS120030 or WP_000942624.1. Rhea 16064; KEGG R01030; MetaNetX MNXR100410.
- Choline + NADP+ <=> betaine aldehyde + H+ + NADPH in the cytosol. Choline dehydrogenase (NADP), encoded by QOR44_RS07990 or SAG0074_RS115880 or SAG0074_RS115885.
- ATP + Choline => ADP + choline phosphate(1-) + H+ in the cytosol. Choline Kinase (EC 2.7.1.32), encoded by SAG0074_RS114510 or WP_000659719.1. Rhea 12840; KEGG R01021; MetaNetX MNXR96702.
- sn-Glycero-3-phosphoethanolamine + H2O => Ethanolamine + Glycerol 3-phosphate + H+ in the cytosol. Glycerophosphodiester phosphodiesterase (Glycerophosphoethanolamine) (EC 3.1.4.46), encoded by WP_000942624.1 or SAG0074_RS120030. MetaNetX MNXR2803.
- Glycerophosphoglycerol + H2O => Glycerol 3-phosphate + Glycerol + H+ in the cytosol. Glycerophosphodiester phosphodiesterase (Glycerophosphoglycerol) (EC 3.1.4.46), encoded by WP_000942624.1 or SAG0074_RS120030. MetaNetX MNXR69183.
- 1,2-Dianteisopentadecanoyl-sn-glycerol + ATP => ADP + H+ + 1,2-dianteisopentadecanoyl-sn-glycerol 3-phosphate (12-methyl-tetradecanoyl, anteiso-C15) in the cytosol. anteisopentadecanoyl-Diacylglycerol kinase (EC 2.7.1.107), encoded by SAG0074_RS121245 or WP_000177411.1 or WP_000744289.1 or WP_017646067.1. MetaNetX MNXR28714.
- 1,2-Diisohexadecanoyl-sn-glycerol + ATP => ADP + H+ + 1,2-diisohexadecanoyl-sn-glycerol 3-phosphate (14-methyl-pentadecanoyl, iso-C16) in the cytosol. isohexadecanoyl-Diacylglycerol kinase (EC 2.7.1.107), encoded by WP_000177411.1 or WP_000744289.1 or WP_017646067.1 or SAG0074_RS121245. MetaNetX MNXR28715.
- 1,2-Diisopentadecanoyl-sn-glycerol + ATP => ADP + H+ + 1,2-diisopentadecanoyl-sn-glycerol 3-phosphate (13-methyl-tetradecanoyl, iso-C15) in the cytosol. isopentadecanoyl-Diacylglycerol kinase (EC 2.7.1.107), encoded by WP_000177411.1 or WP_000744289.1 or WP_017646067.1 or SAG0074_RS121245. MetaNetX MNXR28713.
- 1,2-Diisotetradecanoyl-sn-glycerol + ATP => ADP + H+ + 1,2-diisotetradecanoyl-sn-glycerol 3-phosphate (12-methyl-tridecanoyl, iso-C14) in the cytosol. isotetradecanoyl-Diacylglycerol kinase (EC 2.7.1.107), encoded by SAG0074_RS121245 or WP_017646067.1 or WP_000744289.1 or WP_000177411.1. MetaNetX MNXR28712.
- 2-Acyl-Sn-Glycero-3-Phosphocholine <=> lysophosphatidylcholine in the cytosol. Lysolecithin 2,3-acylmutase, encoded by SAG0074_RS117880 or WP_000521432.1.
- N-methylethanolaminium phosphate(1-) + CTP + H+ <=> CDP-N-methylethanolamine + Diphosphate in the cytosol. CTP:N-methylethanolamine-phosphate cytidylyltransferase, encoded by WP_001865311.1 or SAG0074_RS116545.
- CTP + O-phosphonatoethanaminium(1-) + H+ => CDP-ethanolamine(1-) + Diphosphate in the cytosol. Phosphoethanolamine Cytidyltransferase (EC 2.7.7.14), encoded by SAG0074_RS119220. Rhea 24595; KEGG R02038; MetaNetX MNXR102498.
- 1-alkyl 2-acylglycerol + CDP-ethanolamine(1-) + H+ => 1-alkyl 2-acylglycerol 3-phosphoethanolamine + CMP + H2O in the cytosol. Alkyl Acylglycerol Phosphoethanolamine Transferase, encoded by WP_000480024.1 or SAG0074_RS112455.

Genes: SAG0074_RS116300, WP_001044778.1, WP_000500222.1, SAG0074_RS120675, WP_000480024.1, SAG0074_RS112455, WP_000721266.1, 1105266.3.1196.peg, QOR44_RS07990, SAG0074_RS115880, SAG0074_RS115885, SAG0074_RS114510, WP_000659719.1, SAG0074_RS117270, SAG0074_RS115035, SAG0074_RS121245, WP_000744289.1, WP_017646067.1, WP_000177411.1, QOR44_RS09075, SAG0074_RS115215, SAG0074_RS119220, WP_001021321.1, SAG0074_RS116800, SAG0074_RS115720, SAG0074_RS111655, WP_000166107.1, WP_000396087.1, SAG0074_RS112390, QOR44_RS09470, WP_000862112.1, SAG0074_RS116660, SAG0074_RS112670, WP_000093530.1, SAG0074_RS112385, SAG0074_RS120030, WP_000942624.1, SAG0074_RS117880, WP_000521432.1, WP_001865311.1, SAG0074_RS116545, SAG0074_RS118970, SAG0074_RS118100, WP_000239224.1